nodulatedPlant (diCenzo-Lab/011_2023_Soybean_FBA): bja00300
Organism: an organism or community that the file does not name
7 reactions and 19 genes.
The model file names no subsystems; reactions are grouped by the subsystem or pathway that their identifiers have in BiGG, VMH, KEGG or MetaCyc, so a group may be only a fragment of its pathway.

1. Bacteroid_ASAH
   Bacteroid_aspsa + Bacteroid_pyr → Bacteroid_4hthdp + Bacteroid_h2o  (cytosol)
   Genes: Bacteroid_bll4423 and Bacteroid_bll5072 and Bacteroid_bll5331 and Bacteroid_bll7272 and Bacteroid_bll7953 and Bacteroid_bll7969 and Bacteroid_blr3302 and Bacteroid_blr3307 and Bacteroid_blr3312 and Bacteroid_blr3884 and Bacteroid_blr6784 and Bacteroid_blr7382

2. Bacteroid_DHDPRy
   Bacteroid_4hthdp + Bacteroid_h + Bacteroid_nadph → Bacteroid_h2o + Bacteroid_nadp + Bacteroid_thdp  (cytosol)
   Genes: Bacteroid_blr0685

3. Bacteroid_SDPDS
   Bacteroid_h2o + Bacteroid_sl26da → Bacteroid_26dap_LL + Bacteroid_succ  (cytosol)
   Genes: Bacteroid_blr8106

4. Bacteroid_DAPE
   Bacteroid_26dap_LL ⇌ Bacteroid_26dap__M  (cytosol)
   Genes: Bacteroid_bll0477

5. Bacteroid_DAPDC
   Bacteroid_26dap__M + Bacteroid_h → Bacteroid_co2 + Bacteroid_lys__L  (cytosol)
   Genes: Bacteroid_blr1383

6. Bacteroid_THDPS
   Bacteroid_h2o + Bacteroid_succoa + Bacteroid_thdp → Bacteroid_coa + Bacteroid_sl2a6o  (cytosol)
   Genes: Bacteroid_blr8104

7. Bacteroid_SDPTA
   Bacteroid_akg + Bacteroid_sl26da ⇌ Bacteroid_glu__L + Bacteroid_sl2a6o  (cytosol)
   Genes: Bacteroid_blr1098 or Bacteroid_blr4582

Genes: Bacteroid_bll4423, Bacteroid_bll5072, Bacteroid_bll5331, Bacteroid_bll7272, Bacteroid_bll7953, Bacteroid_bll7969, Bacteroid_blr3302, Bacteroid_blr3307, Bacteroid_blr3312, Bacteroid_blr3884, Bacteroid_blr6784, Bacteroid_blr7382, Bacteroid_blr1383, Bacteroid_bll0477, Bacteroid_blr0685, Bacteroid_blr8106, Bacteroid_blr1098, Bacteroid_blr4582, Bacteroid_blr8104